D-Glutamine and D-glutamate metabolism in Enterococcus durans
Subsystem of 53345.74 (emmamglass/PATHGENN), a genome-scale metabolic model of Enterococcus durans. It holds 3 reactions and 4 genes.
The model file names no subsystems; reactions are grouped by the subsystem or pathway that their identifiers have in BiGG, VMH, KEGG or MetaCyc, so a group may be only a fragment of its pathway.
Gene identifiers with a prefix, such as metz:METMT2_0819, appear to be sequence matches in KEGG and can belong to other species.

- ATP + L-Alanine + UDP-MurNAc -> UDP-N-acetylmuramoyl-L-alanine + ADP + Phosphate + H+ in the cytosol. UDP-N-acetylmuramate:L-alanine ligase (ADP-forming) (EC 6.3.2.8), encoded by metz:METMT2_0819 or edu:LIU_09100.
- UDP-N-acetylmuramoyl-L-alanine + ATP + D-Glutamate -> UDP-N-acetylmuramoyl-L-alanyl-D-glutamate + ADP + Phosphate + H+ in the cytosol. UDP-N-acetylmuramoyl-L-alanine:D-glutamate ligase(ADP-forming) (EC 6.3.2.9), encoded by edu:LIU_05225.
- L-Glutamate <-> D-Glutamate in the cytosol. Glutamate Racemase (EC 5.1.1.3), encoded by edu:LIU_07435.

Genes: metz:METMT2_0819, edu:LIU_09100, edu:LIU_07435, edu:LIU_05225